Cardiolipin Biosynthesis CL(14:0/i-16:0/i-19:0/a-25:0) (SMP0203775)

Organism: Homo sapiens
Category: Metabolite Pathway / Metabolic

Description
Cardiolipin (CL) is an important component of the inner mitochondrial membrane where it constitutes about 20% of the total lipid composition. It is essential for the optimal function of numerous enzymes that are involved in mitochondrial energy metabolism (Wikipedia). Cardiolipin biosynthesis occurs mainly in the mitochondria, but there also exists an alternative synthesis route for CDP-diacylglycerol that takes place in the endoplasmic reticulum. This second route may supplement this pathway. All membrane-localized enzymes are coloured dark green in the image. First, dihydroxyacetone phosphate (or glycerone phosphate) from glycolysis is used by the cytosolic enzyme glycerol-3-phosphate dehydrogenase [NAD(+)] to synthesize sn-glycerol 3-phosphate. Second, the mitochondrial outer membrane enzyme glycerol-3-phosphate acyltransferase esterifies an acyl-group to the sn-1 position of sn-glycerol 3-phosphate to form 1-acyl-sn-glycerol 3-phosphate (lysophosphatidic acid or LPA). Third, the enzyme 1-acyl-sn-glycerol-3-phosphate acyltransferase converts LPA into phosphatidic acid (PA or 1,2-diacyl-sn-glycerol 3-phosphate) by esterifying an acyl-group to the sn-2 position of the glycerol backbone. PA is then transferred to the inner mitochondrial membrane to continue cardiolipin synthesis. Fourth, magnesium-dependent phosphatidate cytidylyltransferase catalyzes the conversion of PA into CDP-diacylglycerol. Fifth, CDP-diacylglycerol--glycerol-3-phosphate 3-phosphatidyltransferase synthesizes phosphatidylglycerophosphate (PGP). Sixth, phosphatidylglycerophosphatase and protein-tyrosine phosphatase dephosphorylates PGP to form phosphatidylglycerol (PG). Last, cardiolipin synthase catalyzes the synthesis of cardiolipin by transferring a phosphatidyl group from a second CDP-diacylglycerol to PG. It requires a divalent metal cation cofactor.

Proteins
Glycerol-3-phosphate dehydrogenase [NAD(+)], cytoplasmic (GPD1, P21695); 1-Acyl-sn-glycerol-3-phosphate acyltransferase epsilon (AGPAT5, Q9NUQ2); Phosphatidate cytidylyltransferase 2 (CDS2, O95674); CDP-diacylglycerol--glycerol-3-phosphate 3-phosphatidyltransferase, mitochondrial (PGS1, Q32NB8); Phosphatidylglycerophosphatase and protein-tyrosine phosphatase 1 (PTPMT1, Q8WUK0); Cardiolipin synthase (CRLS1, Q9UJA2); Glycerol-3-phosphate acyltransferase

Genes in the diagram
GPAM

Metabolites
CDP-DG(i-19:0/a-25:0); Coenzyme A; Cytidine monophosphate; Cytidine triphosphate; Dihydroxyacetone phosphate; Glycerol 3-phosphate; Hydrogen Ion; Isohexadecanoyl-CoA; LysoPA(14:0/0:0); NAD; NADH; PG(16:0/16:0); Phosphate; Pyrophosphate; Tetradecanoyl-CoA ; Water

Reactions among these elements
1. Dihydroxyacetone phosphate + NADH => Glycerol 3-phosphate + NAD; catalyst: Glycerol-3-phosphate dehydrogenase [NAD(+)], cytoplasmic (GPD1)
2. Tetradecanoyl-CoA  + Glycerol 3-phosphate => Coenzyme A + LysoPA(14:0/0:0); catalyst: Glycerol-3-phosphate acyltransferase (GPAM), glycerol-3-phosphate acyltransferase

References
PMID 16678169, PMID 21173190, PMID 22409430, PMID 16460752, PMID 24549054, PMID 7772607, PMID 14702039, PMID 17974005